A KEGG organism pathway
Organism: Pseudomonas sp. JY-Q (Prokaryotes > Bacteria > other Gammaproteobacteria > Pseudomonas)
Genes are placed on KEGG's reference pathway by orthology. The organism may not use every step.

Reactions
Vanillate => 3,4-Dihydroxybenzoate. Vanillate + Oxygen + NADH + H+ <=> 3,4-Dihydroxybenzoate + NAD+ + H2O + Formaldehyde (R05274, EC 1.14.13.82). Catalysed by vanillate monooxygenase: AA098_17195; vanillate monooxygenase ferredoxin subunit: AA098_17200.
Phenol => 4-Hydroxybenzoate. 4-Hydroxybenzoate <=> Phenol + CO2 (R01238, EC 4.1.1.61). Catalysed by flavin prenyltransferase: AA098_24670.
Crotonoyl-CoA => (S)-3-Hydroxybutanoyl-CoA. (S)-3-Hydroxybutanoyl-CoA <=> Crotonoyl-CoA + H2O (R03026, EC 4.2.1.17). Catalysed by enoyl-CoA hydratase: AA098_09565, AA098_14265.
Benzamide => Benzoate. Benzamide + H2O <=> Benzoate + Ammonia (R05590, EC 3.5.1.4). Catalysed by amidase: AA098_12750, AA098_13490.
Gallate => (1E)-4-Oxobut-1-ene-1,2,4-tricarboxylate. Gallate + Oxygen <=> (1E)-4-Oxobut-1-ene-1,2,4-tricarboxylate (R09565, EC 1.13.11.57). Catalysed by gallate dioxygenase: AA098_11270.

The pathway described above: Aminobenzoate degradation - Pseudomonas sp. JY-Q
KEGG pathway psjy00627
Class: Metabolism > Xenobiotics biodegradation and metabolism
